One subsystem of Arnold2014_WT_Cntl_Loopless_tpt2 (HAHerrmann/FluxSamplingCol0Fum2), a genome-scale metabolic model of Arabidopsis thaliana: 11 reactions and 29 genes.

reaction | equation | compartment | EC | gene rule | PMID
RuBisCO | Ribulose 1,5-bisphosphate + O2, oxygen → 3-Phosphoglycerate + 2-Phosphoglycolate + 2 H+, proton | chloroplast | 4.1.1.39 | 8*(rbcL [ATCG00490]) and 8*(RBCS1B [AT5G38430] or RBCS2B [AT5G38420] or RBCS1A [AT1G67090] or RBCS3B [AT5G38410]) | - Closed in the default model.
PGCA phosphorylase | 2-Phosphoglycolate + H2O, water → Glycolate + Orthophosphate | chloroplast | 3.1.3.18 | PGLP1 [AT5G36700] or AT5G36790 or PGLP2 [AT5G47760] | - Closed in the default model.
Catalase | 2 Hydrogen peroxide → O2, oxygen + 2 H2O, water | peroxisome | 1.11.1.6 | 4*(CAT3 [AT1G20620] or CAT1 [AT1G20630] or CAT2 [AT4G35090]) | - Closed in the default model.
GCA oxidase | Glycolate + O2, oxygen → Glyoxylate + Hydrogen peroxide | peroxisome | 1.1.3.15 | GOX1 [AT3G14420] or GOX2 [AT3G14415] or HAOX2 [AT3G14150] or GOX3 [AT4G18360] | - Closed in the default model.
Mal dehydrogenase | NAD+ + Malate → H+, proton + NADH + Oxaloacetate | peroxisome | 1.1.1.37 | PMDH1 [AT2G22780] or PMDH2 [AT5G09660] | - Closed in the default model.
GCEA dehydrogenase | H+, proton + Hydroxypyruvate + NADH → NAD+ + Glycerate | peroxisome | 1.1.1.29 | HPR [AT1G68010] | - Closed in the default model.
GCEA kinase | Glycerate + ATP → H+, proton + ADP + 3-Phosphoglycerate | chloroplast | 2.7.1.31 | AT1G80380 | - Closed in the default model.
Gly dehydrogenase | Glycine + H+, proton + Lipoylprotein → CO2, carbon dioxide + Aminomethyldihydrolipoylprotein | mitochondrion | 1.4.4.2 | 2*(GLDP1 [AT4G33010] or GLDP2 [AT2G26080]) | - Closed in the default model.
Aminomethyltransferase | 5,6,7,8-Tetrahydrofolate + Aminomethyldihydrolipoylprotein → Ammonia + Dihydrolipolprotein + 5,10-Methylenetetrahydrofolate | mitochondrion | 2.1.2.10 | AT1G11860 | - Closed in the default model.
DHL dehydrogenase | NAD+ + Dihydrolipolprotein → H+, proton + NADH + Lipoylprotein | mitochondrion | 1.8.1.4 | 2*(mtLPD1 [AT1G48030] or mtLPD2 [AT3G17240]) | - Closed in the default model.
Gly hydroxymethyltransferase | Glycine + H2O, water + 5,10-Methylenetetrahydrofolate → 5,6,7,8-Tetrahydrofolate + Serine | mitochondrion | 2.1.2.1 | 4*(SHM1 [AT4G37930] or SHM2 [AT5G26780]) | - Closed in the default model.

Subsystem: photorespiration